Nucleotide Metabolism in an organism or community that the file does not name
Subsystem of SRR9220350.asm1 (Gibbons-Lab/2021_microbiome_course_data), a genome-scale metabolic model of an organism or community that the file does not name. It holds 47 reactions and 18 genes.
The model file names no subsystems; reactions are grouped by the subsystem or pathway that their identifiers have in BiGG, VMH, KEGG or MetaCyc, so a group may be only a fragment of its pathway.

- AMP + Inorganic triphosphate ⇌ ADP + Diphosphate in the cytosol. Adenylate kinase (Inorganic triphosphate) (EC 2.7.4.3), encoded by k141_44_99.
- AMP + Inorganic triphosphate ⇌ ADP + Diphosphate in the cytosol. Adenylate kinase (Inorganic triphosphate), encoded by k141_44_99.
- 5-amino-1-(5-phospho-D-ribosyl)imidazole + ATP + Bicarbonate → 5-amino-1-(5-phospho-D-ribosyl)imidazole-4-carboxylate + ADP + H+ + Phosphate in the cytosol. NCAIR synthetase and NCAIR mutase, encoded by k141_160_31 and k141_160_32.
- ATP + Pyridoxamine → ADP + Pyridoxamine 5'-phosphate + H+ in the cytosol. ATP pyridoxal 5'-phosphotransferase, encoded by k141_233_93.
- ATP + CO2 + Ammonium → ADP + Carbamoyl phosphate + 2 H+ in the cytosol. Carbamate kinase, encoded by k141_143_11.
- L-Aspartate + Carbamoyl phosphate → N-Carbamoyl-L-aspartate + H+ + Phosphate in the cytosol. Aspartate carbamoyltransferase, encoded by k141_220_112.
- Cytidine + DTTP ⇌ CMP + DTDP + H+ in the cytosol. DTTP cytidine 5'-phosphotransferase, encoded by k141_233_62.
- ATP + Ammonium + UTP → ADP + CTP + 2 H+ + Phosphate in the cytosol. CTP synthase  NH3 (EC 6.3.4.2), encoded by k141_230_2.
- ATP + Cytidine → ADP + CMP + H+ in the cytosol. Cytidine kinase (ATP), encoded by k141_233_62.
- Cytidine + GTP → CMP + GDP + H+ in the cytosol. Cytidine kinase (GTP), encoded by k141_233_62.
- Cytidine + DGTP ⇌ CMP + DGDP + H+ in the cytosol. Cytidylate kinase (dCMP,dGTP), encoded by k141_233_62.
- Cytidine + DATP → CMP + DADP + H+ in the cytosol. DATP cytidine 5'-phosphotransferase, encoded by k141_233_62.
- DATP + Uridine → DADP + UMP + H+ in the cytosol. DATP uridine 5'-phosphotransferase, encoded by k141_233_62.
- Cytidine + DCTP → CMP + DCDP + H+ in the cytosol. DCTP cytidine 5'-phosphotransferase, encoded by k141_233_62.
- DGTP + Uridine → DGDP + UMP + H+ in the cytosol. DGTP uridine 5'-phosphotransferase, encoded by k141_233_62.
- (S)-Dihydroorotate + NAD+ → H+ + NADH + Orotate in the cytosol. Dihydoorotic acid dehydrogenase NAD, encoded by k141_15_37.
- ATP + Deoxyribose → 2-Deoxy-D-ribose 5-phosphate + ADP + H+ in the cytosol. Deoxyribokinase, encoded by k141_93_6.
- DTTP + Uridine → DTDP + UMP + H+ in the cytosol. DTTP uridine 5'-phosphotransferase, encoded by k141_233_62.
- Cytidine + DUTP → CMP + DUDP + H+ in the cytosol. DUTP cytidine 5'-phosphotransferase, encoded by k141_233_62.
- DUTP + H2O → DUMP + Diphosphate + H+ in the cytosol. DUTP diphosphatase, encoded by k141_202_46.
- DUMP + H2O → Deoxyuridine + Phosphate in the cytosol. 5'-nucleotidase (dUMP), encoded by k141_44_105.
- Deoxyuridine + Phosphate ⇌ 2-Deoxy-D-ribose 1-phosphate + Uracil in the cytosol. Deoxyuridine phosphorylase, encoded by k141_82_39 or k141_82_41.
- Deoxyadenosine + Phosphate ⇌ 2-Deoxy-D-ribose 1-phosphate + Adenine in the cytosol. Purine-nucleoside phosphorylase (Deoxyadenosine), encoded by k141_82_41.
- Deoxyguanosine + Phosphate ⇌ 2-Deoxy-D-ribose 1-phosphate + Guanine in the cytosol. Purine-nucleoside phosphorylase (Deoxyguanosine), encoded by k141_82_41.
- Deoxyinosine + Phosphate ⇌ 2-Deoxy-D-ribose 1-phosphate + Hypoxanthine in the cytosol. Purine-nucleoside phosphorylase (Deoxyinosine), encoded by k141_82_41.
- Inosine + Phosphate ⇌ Hypoxanthine + Alpha-D-Ribose 1-phosphate in the cytosol. Purine-nucleoside phosphorylase (Inosine), encoded by k141_82_41.
- Adenosine + Phosphate ⇌ Adenine + Alpha-D-Ribose 1-phosphate in the cytosol. Purine-nucleoside phosphorylase (Adenosine), encoded by k141_82_41.
- Phosphate + Xanthosine ⇌ Alpha-D-Ribose 1-phosphate + Xanthine in the cytosol. Purine-nucleoside phosphorylase (Xanthosine), encoded by k141_82_41.
- Cytidine + Phosphate ⇌ Cytosine + Alpha-D-Ribose 1-phosphate in the cytosol. Pyrimidine-nucleoside phosphorylase (cytosine), encoded by k141_82_39.
- DUTP + Uridine → DUDP + UMP + H+ in the cytosol. DUTP uridine 5'-phosphotransferase, encoded by k141_233_62.
- ATP + L-Glutamate + TRNA (Glu) → AMP + L-Glutamyl-tRNA(Glu) + Diphosphate in the cytosol. Glutamyl-tRNA synthetase, encoded by k141_90_1.
- 5-Methylcytosine + H2O + H+ → Ammonium + Thymine in the cytosol. 5-Methylcytosine aminohydrolase (EC 3.5.4.1), encoded by k141_146_80.
- DITP(4-) + H2O → DIMP C10H12N4O7P + Diphosphate + H+ in the cytosol. Nucleoside triphosphate pyrophosphorylase (ditp), encoded by k141_143_103.
- H2O + XTP → Diphosphate + Xanthosine 5'-phosphate + H+ in the cytosol. Nucleoside triphosphate pyrophosphorylase (xtp), encoded by k141_143_103.
- DGTP + H2O → DGMP + Diphosphate + H+ in the cytosol. Nucleoside triphosphate pyrophosphorylase (dgtp), encoded by k141_143_103.
- GTP + H2O → GMP + Diphosphate + H+ in the cytosol. Nucleoside triphosphate pyrophosphorylase (gtp), encoded by k141_143_103.
- H2O + UTP → Diphosphate + UMP + H+ in the cytosol. Nucleoside triphosphate pyrophosphorylase (utp), encoded by k141_143_103.
- H2O + ITP → IMP + Diphosphate + H+ in the cytosol. Nucleoside triphosphate pyrophosphorylase (itp), encoded by k141_143_103.
- Guanosine + Phosphate → Guanine + Alpha-D-Ribose 1-phosphate in the cytosol. Purine-nucleoside phosphorylase (Guanosine), encoded by k141_82_41.
- Phosphate + Uridine → Alpha-D-Ribose 1-phosphate + Uracil in the cytosol. Pyrimidine-nucleoside phosphorylase (uracil), encoded by k141_82_39.
- Cytidine + UTP → CMP + UDP + H+ in the cytosol. UTP cytidine 5'-phosphotransferase, encoded by k141_233_62.
- DCTP + Uridine → DCDP + UMP + H+ in the cytosol. DCTP uridine 5'-phosphotransferase, encoded by k141_233_62.
- Uridine + UTP → UDP + UMP + H+ in the cytosol. UTP uridine 5'-phosphotransferase, encoded by k141_233_62.
- ATP + Uridine → ADP + UMP + H+ in the cytosol. Uridine kinase (ATP:Uridine), encoded by k141_233_62.
- GTP + Uridine → GDP + UMP + H+ in the cytosol. Uridine kinase (GTP:Uridine), encoded by k141_233_62.
- ITP + Uridine → IDP + UMP + H+ in the cytosol. Uridine kinase (ITP:Uridine), encoded by k141_233_62.
- Cytidine + ITP → CMP + IDP + H+ in the cytosol. ITP cytidine 5'-phosphotransferase, encoded by k141_15_2.